pyruvate fermentation to propanoate II (acrylate pathway) in an organism or community that the file does not name
Subsystem of GCA_002925905.1 (dienerlab/2026_strain_course), a genome-scale metabolic model of an organism or community that the file does not name. It holds 3 reactions and 3 genes.

1. lactoyl-CoA:propanoate CoA-transferase (rxn01056_c0), EC 2.8.3.1
   Propionate + Lactoyl-CoA <-> H+ + L-Lactate + Propionyl-CoA  (cytosol)
   Genes: (PRDB01000006_1_120 and PRDB01000006_1_121) or PRDB01000006_1_144
   KEGG R01449; MetaNetX MNXR106999

2. Acetyl-CoA:propanoate CoA-transferase (rxn00677_c0), EC 2.8.3.1
   Acetyl-CoA + Propionate <-> Acetate + Propionyl-CoA  (cytosol)
   Genes: (PRDB01000006_1_120 and PRDB01000006_1_121) or PRDB01000006_1_144
   KEGG R00928; MetaNetX MNXR106755

3. rxn03798 (rxn03798_c0), EC 2.8.3.1
   Acetate + Lactoyl-CoA <-> H+ + L-Lactate + Acetyl-CoA  (cytosol)
   Genes: (PRDB01000006_1_120 and PRDB01000006_1_121) or PRDB01000006_1_144
   KEGG R05508; MetaNetX MNXR109644

Genes: PRDB01000006_1_120, PRDB01000006_1_121, PRDB01000006_1_144